Cardiolipin Biosynthesis CL(i-13:0/i-15:0/i-17:0/i-21:0) (SMP0058076, PW059001)

Organism: Homo sapiens
Category: Disease

Description
Cardiolipin (CL) is an important component of the inner mitochondrial membrane where it constitutes about 20% of the total lipid composition. It is essential for the optimal function of numerous enzymes that are involved in mitochondrial energy metabolism. (Wikipedia) Cardiolipin biosynthesis occurs mainly in the mitochondria, but there also exists an alternative synthesis route for CDP-diacylglycerol that takes place in the endoplasmic reticulum. This second route may supplement this pathway. All membrane-localized enzymes are coloured dark green in the image. First, dihydroxyacetone phosphate (or glycerone phosphate) from glycolysis is used by the cytosolic enzyme glycerol-3-phosphate dehydrogenase [NAD(+)] to synthesize sn-glycerol 3-phosphate. Second, the mitochondrial outer membrane enzyme glycerol-3-phosphate acyltransferase esterifies an acyl-group to the sn-1 position of sn-glycerol 3-phosphate to form 1-acyl-sn-glycerol 3-phosphate (lysophosphatidic acid or LPA). Third, the enzyme 1-acyl-sn-glycerol-3-phosphate acyltransferase converts LPA into phosphatidic acid (PA or 1,2-diacyl-sn-glycerol 3-phosphate) by esterifying an acyl-group to the sn-2 position of the glycerol backbone. PA is then transferred to the inner mitochondrial membrane to continue cardiolipin synthesis. Fourth, magnesium-dependent phosphatidate cytidylyltransferase catalyzes the conversion of PA into CDP-diacylglycerol. Fifth, CDP-diacylglycerol--glycerol-3-phosphate 3-phosphatidyltransferase synthesizes phosphatidylglycerophosphate (PGP). Sixth, phosphatidylglycerophosphatase and protein-tyrosine phosphatase dephosphorylates PGP to form phosphatidylglycerol (PG). Last, cardiolipin synthase catalyzes the synthesis of cardiolipin by transferring a phosphatidyl group from a second CDP-diacylglycerol to PG. It requires a divalent metal cation cofactor. Newly synthesized cardiolipins undergo remodeling, a process carried out by the enzyme tafazzin. A mutated tafazzin gene disrupts this post-synthetic remodeling and causes Barth syndrome (BTHS), an X-linked human disease (PMID: 16973164). BTHS patients seem to lack acyl specificity and consequently, many potential cardiolipin species can exist (PMID: 16226238).

Reactions and transport
1. NADH + Dihydroxyacetone phosphate + Hydrogen Ion => NAD + Glycerol 3-phosphate; catalysed by Glycerol-3-phosphate dehydrogenase [NAD(+)], cytoplasmic (GPD1)
2. Isotridecanoyl-CoA + Glycerol 3-phosphate => Coenzyme A + LPA(i-13:0/0:0); catalysed by Glycerol-3-phosphate acyltransferase 1, mitochondrial (GPAM)
3. LPA(i-13:0/0:0) + Isopentadecanoyl-CoA => Coenzyme A + PA(i-13:0/i-15:0); catalysed by 1-acyl-sn-glycerol-3-phosphate acyltransferase epsilon (AGPAT5)
4. PA(i-13:0/i-15:0) + Cytidine triphosphate => CDP-DG(i-13:0/i-15:0) + Pyrophosphate; catalysed by Phosphatidate cytidylyltransferase 2 (CDS2); EC 2.7.7.41
5. CDP-DG(i-13:0/i-15:0) + Glycerol 3-phosphate => Cytidine monophosphate + PGP(i-13:0/i-15:0); catalysed by CDP-diacylglycerol--glycerol-3-phosphate 3-phosphatidyltransferase, mitochondrial (PGS1); EC 2.7.8.5
6. Water + PGP(i-13:0/i-15:0) => PG(i-13:0/i-15:0) + Phosphate; catalysed by Phosphatidylglycerophosphatase and protein-tyrosine phosphatase 1 (PTPMT1)
7. PG(i-13:0/i-15:0) + CDP-DG(i-17:0/i-21:0) => Cytidine monophosphate + CL(i-13:0/i-15:0/i-17:0/i-21:0); catalysed by Cardiolipin synthase (CRLS1)

Linked pathways
Glycolysis via Dihydroxyacetone phosphate

Proteins
Phosphatidate cytidylyltransferase 2 (CDS2, O95674); Cardiolipin synthase (CRLS1, Q9UJA2); CDP-diacylglycerol--glycerol-3-phosphate 3-phosphatidyltransferase, mitochondrial (PGS1, Q32NB8); Glycerol-3-phosphate acyltransferase 1, mitochondrial (GPAM, Q9HCL2); Glycerol-3-phosphate dehydrogenase [NAD(+)], cytoplasmic (GPD1, P21695); Phosphatidylglycerophosphatase and protein-tyrosine phosphatase 1 (PTPMT1, Q8WUK0); 1-acyl-sn-glycerol-3-phosphate acyltransferase epsilon (AGPAT5, Q9NUQ2)

Metabolites
CDP-DG(i-13:0/i-15:0); CDP-DG(i-17:0/i-21:0); CL(i-13:0/i-15:0/i-17:0/i-21:0); Coenzyme A; Cytidine monophosphate; Cytidine triphosphate; Dihydroxyacetone phosphate; Glycerol 3-phosphate; Hydrogen Ion; Isopentadecanoyl-CoA; Isotridecanoyl-CoA; LPA(i-13:0/0:0); NAD; NADH; PA(i-13:0/i-15:0); PG(i-13:0/i-15:0); PGP(i-13:0/i-15:0); Phosphate; Pyrophosphate; Water

References
PMID 16678169, PMID 21173190, PMID 22409430, PMID 18238778, PMID 16460752, PMID 24549054, PMID 7772607, PMID 14702039, PMID 17974005